Naphthalene degradation - Brucella melitensis M5-90
KEGG pathway bmg00626
Organism: Brucella melitensis M5-90 (Prokaryotes > Bacteria > Alphaproteobacteria > Brucella)
Derived from the reference map by orthology, which does not show that the pathway is active here.
Class: Metabolism > Xenobiotics biodegradation and metabolism

## Reactions
1-Hydroxymethylnaphthalene => 1-Naphthaldehyde. 1-Hydroxymethylnaphthalene + NAD+ <=> 1-Naphthaldehyde + NADH + H+ (R06917, EC 1.1.1.1). Catalysed by S-(hydroxymethyl)glutathione dehydrogenase / alcohol dehydrogenase: BM590_A0133; alcohol dehydrogenase, propanol-preferring: BM590_A0210, BM590_A1059.
(2-Naphthyl)methanol => 2-Naphthaldehyde. (2-Naphthyl)methanol + NAD+ <=> 2-Naphthaldehyde + NADH + H+ (R06927, EC 1.1.1.1). Catalysed by S-(hydroxymethyl)glutathione dehydrogenase / alcohol dehydrogenase: BM590_A0133; alcohol dehydrogenase, propanol-preferring: BM590_A0210, BM590_A1059.
